A KEGG organism pathway
Organism: Rhizobium sp. ACO-34A (Prokaryotes > Bacteria > Alphaproteobacteria > Rhizobium)
The steps and any description are KEGG's general ones. This genome's genes are matched to them by orthology.
Only part of this genome's gene assignments is listed here.

Reactions
* Nitrite => Nitric oxide. Nitric oxide + H2O + Ferricytochrome c <=> Nitrite + Ferrocytochrome c + H+ (R00783, EC 1.7.2.1). Catalysed by nitrite reductase (NO-forming): ACO34A_20000.
* Nitrite => Nitric oxide. Nitric oxide + H2O + Oxidized azurin <=> Nitrite + Reduced azurin + H+ (R00785, EC 1.7.2.1). Catalysed by nitrite reductase (NO-forming): ACO34A_20000.

This pathway is Nitrogen cycle - Rhizobium sp. ACO-34A.
KEGG pathway rhia01310
Class: Pathway map
